A KEGG organism pathway
Organism: Achromobacter sp. 77 (Prokaryotes > Bacteria > Betaproteobacteria > Achromobacter)
Projected from a reference pathway through KEGG orthologs, so not all of it need apply to this organism.
Only part of this genome's gene assignments is listed here.

[Reactions]
- Anthraniloyl-CoA => 2-Methylquinolin-4-ol. Anthraniloyl-CoA + 2 Malonyl-CoA <=> 2-Methylquinolin-4-ol + 3 CO2 + 3 CoA (R12049, EC 2.3.1.-). Catalysed by acyl carrier protein: H4P35_09465, H4P35_09470.

The pathway described above: Biosynthesis of various antibiotics - Achromobacter sp. 77
KEGG pathway acho00998
Class: Metabolism > Biosynthesis of other secondary metabolites
